One subsystem of AGORA2 Peptoniphilus harei ERR2221371, a genome-scale metabolic model of Peptoniphilus harei ERR2221371, version 2.01: 8 reactions and 6 genes.
Reactions are grouped by the subsystem they have in other AGORA2 strains.

1. acyl-carrier protein synthase, EC 2.7.8.7
   apoprotein + Coenzyme A -> acyl carrier protein + proton + adenosine 3,5-bismonophosphate(4-)  (cytoplasm)
   MetaNetX MNXR81542

2. pantothenate synthase, EC 6.3.2.1
   beta-alanine + ATP + (R)-Pantoate -> AMP + proton + (R)-Pantothenate + Diphosphate  (cytoplasm)
   Genes: ERR2221371.contigs.RAST.CDS.574
   MetaNetX MNXR4088

3. Pantothenate Kinase, EC 2.7.1.33
   ATP + (R)-Pantothenate -> D-4-Phosphopantothenate + ADP + proton  (cytoplasm)
   Genes: ERR2221371.contigs.RAST.CDS.323 or ERR2221371.contigs.RAST.CDS.841
   Rhea 16376; KEGG R03018; MetaNetX MNXR103050

4. Phosphopantothenate-Cysteine Ligase, EC 6.3.2.-, 6.3.2.5
   D-4-Phosphopantothenate + ATP + L-cysteine -> N-((R)-4-Phosphopantothenoyl)-L-cysteine + AMP + proton + Diphosphate  (cytoplasm)
   Genes: ERR2221371.contigs.RAST.CDS.1061
   Rhea 25159; KEGG R04230; MetaNetX MNXR103120

5. Phosphopantothenoylcysteine Decarboxylase, EC 4.1.1.36
   N-((R)-4-Phosphopantothenoyl)-L-cysteine + proton -> Carbon dioxide + Pantetheine 4-phosphate  (cytoplasm)
   Genes: ERR2221371.contigs.RAST.CDS.1061 and ERR2221371.contigs.RAST.CDS.1061
   Rhea 16796; KEGG R03269; MetaNetX MNXR103098

6. Phosphopantetheine Adenylyltransferase (Ec 2.7.7.3)
   ATP + proton + Pantetheine 4-phosphate -> Dephospho-CoA + Diphosphate  (cytoplasm)
   Genes: ERR2221371.contigs.RAST.CDS.598
   MetaNetX MNXR4514

7. Dephospho Coenzyme A Kinase, EC 2.7.1.24
   ATP + Dephospho-CoA -> ADP + Coenzyme A + proton  (cytoplasm)
   Genes: ERR2221371.contigs.RAST.CDS.594
   Rhea 18248; KEGG R00130; MetaNetX MNXR97762

8. (R)-4-Phosphopantothenate:L-Cysteine Ligase Ec:6.3.2.5
   D-4-Phosphopantothenate + CTP + L-cysteine -> N-((R)-4-Phosphopantothenoyl)-L-cysteine + CMP + proton + Diphosphate  (cytoplasm)
   Genes: ERR2221371.contigs.RAST.CDS.1061
   MetaNetX MNXR4400

Subsystem: CoA synthesis